One subsystem of Path2Models BMID000000140723, a genome-scale metabolic model of Salmonella dublin (strain CT_02021853): 19 reactions and 24 genes.
The model assigns no subsystems; reactions are grouped by the KEGG pathway of their KEGG reaction, so a group may be only a fragment of its pathway. Arrows are two-way because the pipeline did not curate directions.

1. 4-imidazolone-5-propanoate amidohydrolase, EC 3.5.2.7
   H(+) + H2O + 4-Imidazolone-5-propanoate <-> H(+) + N-formimidoyl-L-glutamate(1-)  (intracellular)
   Genes: SeD_A0882 or MetaCyc_GH9O_2729_MONOMER

2. N-Formimino-L-glutamate formiminohydrolase, EC 3.5.3.8
   H2O + N-formimidoyl-L-glutamate(1-) <-> formamide + L-glutamate  (intracellular)
   Genes: SeD_A0883 or MetaCyc_GH9O_2728_MONOMER

3. 5-Amino-2-oxopentanoate:2-oxoglutarate aminotransferase, EC 2.6.1.9
   3-(imidazol-4-yl)-2-oxopropyl phosphate(2-) + L-glutamate <-> L-histidinol phosphate(1-) + 2-oxoglutarate  (intracellular)
   Genes: SeD_A2411 or MetaCyc_GH9O_958_MONOMER

4. R00270
   H(+) + H2O + 4-oxoglutaramate <-> H(+) + NH4(+) + 2-oxoglutarate  (intracellular)

5. L-histidine ammonia-lyase (urocanate-forming), EC 4.3.1.3
   NH4(+) + trans-urocanate <-> L-histidine zwitterion  (intracellular)
   Genes: SeD_A0886 or MetaCyc_GH9O_2725_MONOMER

6. L-histidinal:NAD+ oxidoreductase, EC 1.1.1.23
   H2O + L-histidinal + NAD(+) <-> 2 H(+) + NADH(2-) + L-histidine zwitterion  (intracellular)
   Genes: SeD_A2410 or MetaCyc_GH9O_959_MONOMER

7. L-Histidinol:NAD+ oxidoreductase, EC 1.1.1.23
   H(+) + NADH(2-) + L-histidinal <-> L-histidinol(1+) + NAD(+)  (intracellular)
   Genes: SeD_A2410 or MetaCyc_GH9O_959_MONOMER

8. L-Histidinol-phosphate phosphohydrolase, EC 3.1.3.15
   L-histidinol(1+) + phosphate <-> L-histidinol phosphate(1-) + H2O  (intracellular)
   Genes: SeD_A2412 or MetaCyc_GH9O_957_MONOMER

9. N-Formimino-L-glutamate iminohydrolase, EC 3.5.3.13
   H2O + N-formimidoyl-L-glutamate(1-) <-> N-formyl-L-glutamate(2-) + NH4(+)  (intracellular)

10. N-Formyl-L-glutamate amidohydrolase, EC 3.5.1.68
   formate + L-glutamate <-> N-formyl-L-glutamate(2-) + H2O  (intracellular)

11. R04558, EC 2.4.2.-, 4.1.3.-
   H(+) + D-erythro-1-(imidazol-4-yl)glycerol 3-phosphate(2-) + 5-amino-1-(5-phospho-D-ribosyl)imidazole-4-carboxamide(2-) + L-glutamate <-> 5-[(5-phospho-1-deoxy-D-ribulos-1-ylimino)methylamino]-1-(5-phospho-D-ribosyl)imidazole-4-carboxamide + L-glutamine zwitterion  (intracellular)
   Genes: SeD_A2415 or SeD_A2413 or MetaCyc_GH9O_954_MONOMER or MetaCyc_GH9O_956_MONOMER

12. N-(5'-Phospho-D-ribosylformimino)-5-amino-1- (5''-phospho-D-ribosyl)-4-imidazolecarboxamide ketol-isomerase, EC 5.3.1.16
   1-(5-phospho-D-ribosyl)-5-[(5-phospho-D-ribosylamino)methylideneamino]imidazole-4-carboxamide(4-) <-> 5-[(5-phospho-1-deoxy-D-ribulos-1-ylimino)methylamino]-1-(5-phospho-D-ribosyl)imidazole-4-carboxamide  (intracellular)
   Genes: SeD_A2414 or MetaCyc_GH9O_955_MONOMER

13. 5-Formiminotetrahydrofolate:L-glutamate N-formiminotransferase, EC 2.1.2.5, 4.3.1.4
   L-glutamate + 5-formimidoyltetrahydrofolate(2-) <-> N-formimidoyl-L-glutamate(1-) + (6S)-5,6,7,8-tetrahydrofolate  (intracellular)
   Genes: SeD_A0883

14. 4,5-Dihydro-4-oxo-5-imidazolepropanoate hydro-lyase, EC 4.2.1.49
   H(+) + 4-Imidazolone-5-propanoate <-> H(+) + H2O + trans-urocanate  (intracellular)
   Genes: SeD_A0885 or MetaCyc_GH9O_2726_MONOMER

15. 1-(5-phospho-D-ribosyl)-ATP:diphosphate phospho-alpha-D-ribosyl-transferase, EC 2.4.2.17
   ATP + 5-phosphoribosyl diphosphate <-> diphosphate(3-) + 1-(5-phospho-D-ribosyl)-ATP  (intracellular)
   Genes: SeD_A2409 or MetaCyc_GH9O_960_MONOMER

16. Phosphoribosyl-ATP pyrophosphohydrolase, EC 3.6.1.31
   H(+) + diphosphate(3-) + 1-(5-phosphoribosyl)-5'-AMP <-> 1-(5-phospho-D-ribosyl)-ATP + H2O  (intracellular)
   Genes: SeD_A2416 or MetaCyc_GH9O_953_MONOMER

17. D-erythro-1-(Imidazol-4-yl)glycerol 3-phosphate hydro-lyase, EC 4.2.1.19
   3-(imidazol-4-yl)-2-oxopropyl phosphate(2-) + H2O <-> D-erythro-1-(imidazol-4-yl)glycerol 3-phosphate(2-)  (intracellular)
   Genes: SeD_A2412 or MetaCyc_GH9O_957_MONOMER

18. 1-(5-phospho-D-ribosyl)-AMP 1,6-hydrolase, EC 3.5.4.19
   1-(5-phospho-D-ribosyl)-5-[(5-phospho-D-ribosylamino)methylideneamino]imidazole-4-carboxamide(4-) <-> 1-(5-phosphoribosyl)-5'-AMP + H2O  (intracellular)
   Genes: SeD_A2416 or MetaCyc_GH9O_953_MONOMER

19. R04282
   H(+) + H2O + 4-Imidazolone-5-propanoate <-> H(+) + formyl-isoglutamine  (intracellular)

Genes: SeD_A0883, MetaCyc_GH9O_2728_MONOMER, SeD_A0882, MetaCyc_GH9O_2729_MONOMER, SeD_A0885, MetaCyc_GH9O_2726_MONOMER, SeD_A0886, MetaCyc_GH9O_2725_MONOMER, SeD_A2409, MetaCyc_GH9O_960_MONOMER, SeD_A2410, MetaCyc_GH9O_959_MONOMER, SeD_A2412, MetaCyc_GH9O_957_MONOMER, SeD_A2411, MetaCyc_GH9O_958_MONOMER, SeD_A2414, MetaCyc_GH9O_955_MONOMER, SeD_A2416, MetaCyc_GH9O_953_MONOMER, SeD_A2415, SeD_A2413, MetaCyc_GH9O_954_MONOMER, MetaCyc_GH9O_956_MONOMER

Subsystem: Histidine metabolism